Cyanoamino acid metabolism - Xanthomonas citri pv. citri MN12
KEGG pathway xcm00460
Organism: Xanthomonas citri pv. citri MN12 (Prokaryotes > Bacteria > other Gammaproteobacteria > Xanthomonas)
Genes are placed on KEGG's reference pathway by orthology. The organism may not use every step.
Class: Metabolism > Metabolism of other amino acids

Reactions:
- L-Asparagine => L-Aspartate. L-Asparagine + H2O <=> L-Aspartate + Ammonia (R00485, EC 3.5.1.1). Catalysed by L-asparaginase: J164_01054; L-asparaginase / beta-aspartyl-peptidase: J164_00363.
- 3-Cyano-L-alanine => gamma-Glutamyl-beta-cyanoalanine. 3-Cyano-L-alanine + L-Glutamate <=> gamma-Glutamyl-beta-cyanoalanine + H2O (R03970, EC 2.3.2.2). Catalysed by gamma-glutamyltranspeptidase / glutathione hydrolase: J164_02686, J164_03611.
- 3-Aminopropiononitrile => gamma-Glutamyl-beta-aminopropiononitrile. 3-Aminopropiononitrile + L-Glutamate <=> gamma-Glutamyl-beta-aminopropiononitrile + H2O (R03971, EC 2.3.2.2). Catalysed by gamma-glutamyltranspeptidase / glutathione hydrolase: J164_02686, J164_03611.
- Dhurrin => (S)-4-Hydroxymandelonitrile. Dhurrin + H2O <=> (S)-4-Hydroxymandelonitrile + beta-D-Glucose (R10035, EC 3.2.1.21). Catalysed by beta-glucosidase: J164_01591, J164_01937, J164_03237, J164_04021, J164_04364.
- Glycine <=> L-Serine. 5,10-Methylenetetrahydrofolate + Glycine + H2O <=> Tetrahydrofolate + L-Serine (R00945, EC 2.1.2.1). Catalysed by glycine hydroxymethyltransferase: J164_00862.
- Prunasin => Mandelonitrile. Prunasin + H2O <=> Mandelonitrile + D-Glucose (R02558, EC 3.2.1.21). Catalysed by beta-glucosidase: J164_01591, J164_01937, J164_03237, J164_04021, J164_04364.
- Amygdalin => Prunasin. Prunasin + D-Glucose <=> Amygdalin + H2O (R02985, EC 3.2.1.21). Catalysed by beta-glucosidase: J164_01591, J164_01937, J164_03237, J164_04021, J164_04364.
- Lotaustralin => (2R)-2-Hydroxy-2-methylbutanenitrile. Lotaustralin + H2O <=> (2R)-2-Hydroxy-2-methylbutanenitrile + beta-D-Glucose (R10039, EC 3.2.1.21). Catalysed by beta-glucosidase: J164_01591, J164_01937, J164_03237, J164_04021, J164_04364.
- Linamarin => Acetone cyanohydrin. Linamarin + H2O <=> Acetone cyanohydrin + beta-D-Glucose (R10040, EC 3.2.1.21). Catalysed by beta-glucosidase: J164_01591, J164_01937, J164_03237, J164_04021, J164_04364.

Compounds on the reference map, across all species:
Ammonia; Glycine; L-Aspartate; L-Serine; L-Phenylalanine; L-Tyrosine; L-Cysteine; L-Asparagine; L-Valine; Glutamate; L-Isoleucine; Formamide; Mandelonitrile; Prunasin; Hydrogen cyanide; Alanine; Linamarin; 3-Cyano-L-alanine; Acetone cyanohydrin; N-Hydroxy-L-tyrosine; (E)-2-Methylpropanal oxime; (S)-4-Hydroxymandelonitrile; (E)-4-Hydroxyphenylacetaldoxime; Dhurrin; 3-Aminopropiononitrile; gamma-Glutamyl-beta-cyanoalanine; alpha-Aminopropiononitrile; gamma-Amino-gamma-cyanobutanoate; gamma-Glutamyl-beta-aminopropiononitrile; Amygdalin; Lotaustralin; N,N-Dihydroxy-L-tyrosine; Phenylacetonitrile; (Z)-Phenylacetaldehyde oxime; (2R)-2-Hydroxy-2-methylbutanenitrile; (E)-2-Methylbutanal oxime; N-Hydroxy-L-phenylalanine; (E)-Phenylacetaldoxime; N,N-Dihydroxy-L-phenylalanine; N-Hydroxy-L-isoleucine; N,N-Dihydroxy-L-isoleucine; (Z)-2-Methylbutanal oxime; N-Hydroxy-L-valine; N,N-Dihydroxy-L-valine; (Z)-2-Methylpropanal oxime

Related pathways:
- Alanine, aspartate and glutamate metabolism; Glycine, serine and threonine metabolism; Cysteine and methionine metabolism; Valine, leucine and isoleucine biosynthesis; Tyrosine metabolism; Phenylalanine metabolism; beta-Alanine metabolism; Selenocompound metabolism; D-Amino acid metabolism; Glutathione metabolism; Nitrogen metabolism
